# Cardiolipin Biosynthesis CL(i-12:0/a-13:0/a-13:0/i-17:0) (SMP0049475, PW050383)

Organism: Homo sapiens
Category: Metabolite Pathway / Disease

## Description
Cardiolipin (CL) is an important component of the inner mitochondrial membrane where it constitutes about 20% of the total lipid composition. It is essential for the optimal function of numerous enzymes that are involved in mitochondrial energy metabolism. (Wikipedia) Cardiolipin biosynthesis occurs mainly in the mitochondria, but there also exists an alternative synthesis route for CDP-diacylglycerol that takes place in the endoplasmic reticulum. This second route may supplement this pathway. All membrane-localized enzymes are coloured dark green in the image. First, dihydroxyacetone phosphate (or glycerone phosphate) from glycolysis is used by the cytosolic enzyme glycerol-3-phosphate dehydrogenase [NAD(+)] to synthesize sn-glycerol 3-phosphate. Second, the mitochondrial outer membrane enzyme glycerol-3-phosphate acyltransferase esterifies an acyl-group to the sn-1 position of sn-glycerol 3-phosphate to form 1-acyl-sn-glycerol 3-phosphate (lysophosphatidic acid or LPA). Third, the enzyme 1-acyl-sn-glycerol-3-phosphate acyltransferase converts LPA into phosphatidic acid (PA or 1,2-diacyl-sn-glycerol 3-phosphate) by esterifying an acyl-group to the sn-2 position of the glycerol backbone. PA is then transferred to the inner mitochondrial membrane to continue cardiolipin synthesis. Fourth, magnesium-dependent phosphatidate cytidylyltransferase catalyzes the conversion of PA into CDP-diacylglycerol. Fifth, CDP-diacylglycerol--glycerol-3-phosphate 3-phosphatidyltransferase synthesizes phosphatidylglycerophosphate (PGP). Sixth, phosphatidylglycerophosphatase and protein-tyrosine phosphatase dephosphorylates PGP to form phosphatidylglycerol (PG). Last, cardiolipin synthase catalyzes the synthesis of cardiolipin by transferring a phosphatidyl group from a second CDP-diacylglycerol to PG. It requires a divalent metal cation cofactor. Newly synthesized cardiolipins undergo remodeling, a process carried out by the enzyme tafazzin. A mutated tafazzin gene disrupts this post-synthetic remodeling and causes Barth syndrome (BTHS), an X-linked human disease (PMID: 16973164). BTHS patients seem to lack acyl specificity and consequently, many potential cardiolipin species can exist (PMID: 16226238).

## Reactions and transport
1. NADH + Dihydroxyacetone phosphate + Hydrogen Ion => NAD + Glycerol 3-phosphate; catalysed by Glycerol-3-phosphate dehydrogenase [NAD(+)], cytoplasmic (GPD1)
2. Isododecanoyl-CoA + Glycerol 3-phosphate => Coenzyme A + LPA(i-12:0/0:0); catalysed by Glycerol-3-phosphate acyltransferase 1, mitochondrial (GPAM)
3. LPA(i-12:0/0:0) + Anteisotridecanoyl-CoA => Coenzyme A + PA(i-12:0/a-13:0); catalysed by 1-acyl-sn-glycerol-3-phosphate acyltransferase epsilon (AGPAT5)
4. Cytidine triphosphate + PA(i-12:0/a-13:0) => CDP-DG(i-12:0/a-13:0) + Pyrophosphate; catalysed by Phosphatidate cytidylyltransferase 2 (CDS2); EC 2.7.7.41
5. CDP-DG(i-12:0/a-13:0) + Glycerol 3-phosphate => Cytidine monophosphate + PGP(i-12:0/a-13:0); catalysed by CDP-diacylglycerol--glycerol-3-phosphate 3-phosphatidyltransferase, mitochondrial (PGS1); EC 2.7.8.5
6. Water + PGP(i-12:0/a-13:0) => PG(i-12:0/a-13:0) + Phosphate; catalysed by Phosphatidylglycerophosphatase and protein-tyrosine phosphatase 1 (PTPMT1)
7. CDP-DG(a-13:0/i-17:0) + PG(i-12:0/a-13:0) => Cytidine monophosphate + CL(i-12:0/a-13:0/a-13:0/i-17:0); catalysed by Cardiolipin synthase (CRLS1)

## Linked pathways
Glycolysis via Dihydroxyacetone phosphate

## Proteins
Phosphatidate cytidylyltransferase 2 (CDS2, O95674); Cardiolipin synthase (CRLS1, Q9UJA2); CDP-diacylglycerol--glycerol-3-phosphate 3-phosphatidyltransferase, mitochondrial (PGS1, Q32NB8); Glycerol-3-phosphate acyltransferase 1, mitochondrial (GPAM, Q9HCL2); Glycerol-3-phosphate dehydrogenase [NAD(+)], cytoplasmic (GPD1, P21695); Phosphatidylglycerophosphatase and protein-tyrosine phosphatase 1 (PTPMT1, Q8WUK0); 1-acyl-sn-glycerol-3-phosphate acyltransferase epsilon (AGPAT5, Q9NUQ2)

## Metabolites
Anteisotridecanoyl-CoA; CDP-DG(a-13:0/i-17:0); CDP-DG(i-12:0/a-13:0); CL(i-12:0/a-13:0/a-13:0/i-17:0); Coenzyme A; Cytidine monophosphate; Cytidine triphosphate; Dihydroxyacetone phosphate; Glycerol 3-phosphate; Hydrogen Ion; Isododecanoyl-CoA; LPA(i-12:0/0:0); NAD; NADH; PA(i-12:0/a-13:0); PG(i-12:0/a-13:0); PGP(i-12:0/a-13:0); Phosphate; Pyrophosphate; Water

## References
PMID 16678169, PMID 21173190, PMID 22409430, PMID 18238778, PMID 16460752, PMID 24549054, PMID 7772607, PMID 14702039, PMID 17974005